C5-Branched dibasic acid metabolism in an organism or community that the file does not name
Subsystem of Model Exported from COBRA Toolbox (emilpaulitz/PCM), a genome-scale metabolic model of an organism or community that the file does not name. It holds 9 reactions and 3 genes.

1. (2R,3S)-3-methylmalate:NAD+ oxidoreductase (R00994_EXP_1), EC 1.1.1.85
   Nicotinamide adenine dinucleotide - reduced + 2 H+, proton + 2-Oxobutanoate + CO2, carbon dioxide + 1.34583 prot_Q9SA14 => D-erythro-3-Methylmalate + Nicotinamide adenine dinucleotide  (chloroplast)
   Genes: At1g31180

2. (2R,3S)-3-methylmalate:NAD+ oxidoreductase (reversible) (R00994_REV_EXP_1), EC 1.1.1.85
   D-erythro-3-Methylmalate + Nicotinamide adenine dinucleotide + 1.34583 prot_Q9SA14 => Nicotinamide adenine dinucleotide - reduced + 2 H+, proton + 2-Oxobutanoate + CO2, carbon dioxide  (chloroplast)
   Genes: At1g31180

3. (2R,3S)-3-methylmalate:NAD+ oxidoreductase (R00994_EXP_2), EC 1.1.1.85
   Nicotinamide adenine dinucleotide - reduced + 2 H+, proton + 2-Oxobutanoate + CO2, carbon dioxide + 1.33122 prot_P93832 => D-erythro-3-Methylmalate + Nicotinamide adenine dinucleotide  (chloroplast)
   Genes: At1g80560

4. (2R,3S)-3-methylmalate:NAD+ oxidoreductase (reversible) (R00994_REV_EXP_2), EC 1.1.1.85
   D-erythro-3-Methylmalate + Nicotinamide adenine dinucleotide + 1.33122 prot_P93832 => Nicotinamide adenine dinucleotide - reduced + 2 H+, proton + 2-Oxobutanoate + CO2, carbon dioxide  (chloroplast)
   Genes: At1g80560

5. (2R,3S)-3-methylmalate:NAD+ oxidoreductase (R00994_EXP_3), EC 1.1.1.85
   Nicotinamide adenine dinucleotide - reduced + 2 H+, proton + 2-Oxobutanoate + CO2, carbon dioxide + 1.35549 prot_Q9FMT1 => D-erythro-3-Methylmalate + Nicotinamide adenine dinucleotide  (chloroplast)
   Genes: At5g14200

6. (2R,3S)-3-methylmalate:NAD+ oxidoreductase (reversible) (R00994_REV_EXP_3), EC 1.1.1.85
   D-erythro-3-Methylmalate + Nicotinamide adenine dinucleotide + 1.35549 prot_Q9FMT1 => Nicotinamide adenine dinucleotide - reduced + 2 H+, proton + 2-Oxobutanoate + CO2, carbon dioxide  (chloroplast)
   Genes: At5g14200

7. rxn05109 (R07399), EC 2.3.3.21
   H2O, water + Pyruvate + [FA0705] CoA 2:0 [Acetyl coenzyme A] + H+, proton + 0.447846 prot_standard => (R)-2-Methylmalate + Coenzyme A  (chloroplast)
   Note: Evidence and GPR from Uniprot or BRENDA

8. (R)-2-methylmalate hydro-lyase (2-methylmaleate-forming) (R03896), EC 4.2.1.35
   (R)-2-Methylmalate + 0.447846 prot_standard => H2O, water + 2-Methylmaleate  (chloroplast)
   Note: Evidence and GPR from Uniprot or BRENDA

9. 2-methylmaleate hydratase; (R03898), EC 4.2.1.35
   H2O, water + 2-Methylmaleate + 0.447846 prot_standard => D-erythro-3-Methylmalate  (chloroplast)
   Note: Evidence and GPR from Uniprot or BRENDA

Genes: At1g31180, At1g80560, At5g14200